Probable phospholipid-transporting ATPase VB (gene ATP10B, UniProt O94823, HMDBP07298, locus 5q34); also called ATPase class V type 10B (part 1 of 22)

Organism: Homo sapiens
EC: 7.6.2.1
Location: Membrane; Multi-pass membrane protein
General function: Involved in ATP binding
Specific function: ATP + H(2)O + phospholipid(In) = ADP + phosphate + phospholipid(Out)
Domains: Hydrolase (PF00702), E1-E2_ATPase (PF00122)

Associated metabolites:
Phosphatidylinositol-3,4,5-trisphosphate; PI(16:0/16:0); PI(16:0/16:1(9Z)); PI(16:0/16:2(9Z,12Z)); PI(16:0/18:0); PI(16:0/18:1(11Z)); PI(16:0/18:1(9Z)); PI(16:0/18:2(9Z,12Z)); PI(16:0/20:0); PI(16:0/20:2(11Z,14Z)); PI(16:0/20:3(5Z,8Z,11Z)); PI(16:0/20:3(8Z,11Z,14Z)); PI(16:0/20:4(5Z,8Z,11Z,14Z)); PI(16:0/20:4(8Z,11Z,14Z,17Z)); PI(16:0/22:2(13Z,16Z)); PI(16:0/22:3(10Z,13Z,16Z)); PI(16:0/22:4(10Z,13Z,16Z,19Z)); PI(16:0/22:4(7Z,10Z,13Z,16Z)); PI(16:0/22:5(4Z,7Z,10Z,13Z,16Z)); PI(16:0/22:5(7Z,10Z,13Z,16Z,19Z)); PI(16:1(9Z)/16:0); PI(16:1(9Z)/16:1(9Z)); PI(16:1(9Z)/18:0); PI(16:1(9Z)/18:1(11Z)); PI(16:1(9Z)/18:1(9Z)); PI(16:2(9Z,12Z)/16:0); PI(16:2(9Z,12Z)/18:0); PI(16:2(9Z,12Z)/22:3(10Z,13Z,16Z)); PI(18:0/16:0); PI(18:0/16:1(9Z)); PI(18:0/16:2(9Z,12Z)); PI(18:0/18:0); PI(18:0/18:2(9Z,12Z)); PI(18:0/18:3(6Z,9Z,12Z)); PI(18:0/18:3(9Z,12Z,15Z)); PI(18:0/20:2(11Z,14Z)); PI(18:0/20:3(5Z,8Z,11Z)); PI(18:0/20:3(8Z,11Z,14Z)); PI(18:0/20:4(5Z,8Z,11Z,14Z)); PI(18:0/20:4(8Z,11Z,14Z,17Z)); PI(18:0/22:4(10Z,13Z,16Z,19Z)); PI(18:0/22:4(7Z,10Z,13Z,16Z)); PI(18:0/22:5(4Z,7Z,10Z,13Z,16Z)); PI(18:0/22:5(7Z,10Z,13Z,16Z,19Z)); PI(18:0/22:6(4Z,7Z,10Z,13Z,16Z,19Z)); PI(18:1(11Z)/16:0); PI(18:1(11Z)/16:1(9Z)); PI(18:1(11Z)/18:1(11Z)); PI(18:1(11Z)/18:1(9Z)); PI(18:1(11Z)/18:2(9Z,12Z)); PI(18:1(11Z)/18:3(6Z,9Z,12Z)); PI(18:1(11Z)/18:3(9Z,12Z,15Z)); PI(18:1(11Z)/20:1(11Z)); PI(18:1(11Z)/20:3(5Z,8Z,11Z)); PI(18:1(11Z)/20:3(8Z,11Z,14Z)); PI(18:1(11Z)/20:4(5Z,8Z,11Z,14Z)); PI(18:1(11Z)/20:4(8Z,11Z,14Z,17Z)); PI(18:1(9Z)/16:0); PI(18:1(9Z)/16:1(9Z)); PI(18:1(9Z)/18:1(11Z)); PI(18:1(9Z)/18:1(9Z)); PI(18:1(9Z)/18:2(9Z,12Z)); PI(18:1(9Z)/18:3(6Z,9Z,12Z)); PI(18:1(9Z)/18:3(9Z,12Z,15Z)); PI(18:1(9Z)/20:1(11Z)); PI(18:1(9Z)/20:3(5Z,8Z,11Z)); PI(18:1(9Z)/20:3(8Z,11Z,14Z)); PI(18:1(9Z)/20:4(5Z,8Z,11Z,14Z)); PI(18:1(9Z)/20:4(8Z,11Z,14Z,17Z)); PI(18:2(9Z,12Z)/16:0); PI(18:2(9Z,12Z)/18:0); PI(18:2(9Z,12Z)/18:1(11Z)); PI(18:2(9Z,12Z)/18:1(9Z)); PI(18:2(9Z,12Z)/18:2(9Z,12Z)); PI(18:2(9Z,12Z)/20:0); PI(18:2(9Z,12Z)/20:1(11Z)); PI(18:2(9Z,12Z)/20:2(11Z,14Z)); PI(18:2(9Z,12Z)/20:3(5Z,8Z,11Z)); PI(18:2(9Z,12Z)/20:3(8Z,11Z,14Z)); PI(18:2(9Z,12Z)/22:2(13Z,16Z)); PI(18:2(9Z,12Z)/22:3(10Z,13Z,16Z)); PI(18:3(6Z,9Z,12Z)/18:0); PI(18:3(6Z,9Z,12Z)/18:1(11Z)); PI(18:3(6Z,9Z,12Z)/18:1(9Z)); PI(18:3(6Z,9Z,12Z)/22:3(10Z,13Z,16Z)); PI(18:3(9Z,12Z,15Z)/18:0); PI(18:3(9Z,12Z,15Z)/18:1(11Z)); PI(18:3(9Z,12Z,15Z)/18:1(9Z)); PI(18:3(9Z,12Z,15Z)/22:3(10Z,13Z,16Z)); PI(20:0/16:0); PI(20:0/18:2(9Z,12Z)); PI(20:0/20:3(8Z,11Z,14Z)); PI(20:0/20:4(5Z,8Z,11Z,14Z)); PI(20:1(11Z)/18:1(11Z)); PI(20:1(11Z)/18:1(9Z)); PI(20:1(11Z)/18:2(9Z,12Z)); PI(20:1(11Z)/20:4(5Z,8Z,11Z,14Z)); PI(20:1(11Z)/20:4(8Z,11Z,14Z,17Z)); PI(20:2(11Z,14Z)/16:0); PI(20:2(11Z,14Z)/18:0); PI(20:2(11Z,14Z)/18:2(9Z,12Z)); PI(20:2(11Z,14Z)/20:2(11Z,14Z)); PI(20:3(5Z,8Z,11Z)/16:0); PI(20:3(5Z,8Z,11Z)/18:0); PI(20:3(5Z,8Z,11Z)/18:1(11Z)); PI(20:3(5Z,8Z,11Z)/18:1(9Z)); PI(20:3(5Z,8Z,11Z)/18:2(9Z,12Z)); PI(20:3(5Z,8Z,11Z)/20:3(5Z,8Z,11Z)); PI(20:3(5Z,8Z,11Z)/20:3(8Z,11Z,14Z)); PI(20:3(8Z,11Z,14Z)/16:0); PI(20:3(8Z,11Z,14Z)/18:0); PI(20:3(8Z,11Z,14Z)/18:1(11Z)); PI(20:3(8Z,11Z,14Z)/18:1(9Z)); PI(20:3(8Z,11Z,14Z)/18:2(9Z,12Z)); PI(20:3(8Z,11Z,14Z)/20:3(5Z,8Z,11Z)); PI(20:3(8Z,11Z,14Z)/20:3(8Z,11Z,14Z)); PI(20:4(5Z,8Z,11Z,14Z)/16:0); PI(20:4(5Z,8Z,11Z,14Z)/18:0); PI(20:4(5Z,8Z,11Z,14Z)/18:1(11Z)); PI(20:4(5Z,8Z,11Z,14Z)/18:1(9Z)); PI(20:4(5Z,8Z,11Z,14Z)/20:0); PI(20:4(5Z,8Z,11Z,14Z)/20:1(11Z)); PI(20:4(8Z,11Z,14Z,17Z)/16:0); PI(20:4(8Z,11Z,14Z,17Z)/18:0); PI(20:4(8Z,11Z,14Z,17Z)/18:1(11Z)); PI(20:4(8Z,11Z,14Z,17Z)/18:1(9Z)); PI(20:4(8Z,11Z,14Z,17Z)/20:0); PI(20:4(8Z,11Z,14Z,17Z)/20:1(11Z)); PI(22:2(13Z,16Z)/16:0); PI(22:2(13Z,16Z)/18:2(9Z,12Z)); PI(22:3(10Z,13Z,16Z)/16:0); PI(22:3(10Z,13Z,16Z)/16:2(9Z,12Z)); PI(22:3(10Z,13Z,16Z)/18:2(9Z,12Z)); PI(22:3(10Z,13Z,16Z)/18:3(6Z,9Z,12Z)); PI(22:3(10Z,13Z,16Z)/18:3(9Z,12Z,15Z)); PI(22:4(10Z,13Z,16Z,19Z)/16:0); PI(22:4(10Z,13Z,16Z,19Z)/18:0); PI(22:4(7Z,10Z,13Z,16Z)/16:0); PI(22:4(7Z,10Z,13Z,16Z)/18:0); PI(22:5(4Z,7Z,10Z,13Z,16Z)/16:0); PI(22:5(4Z,7Z,10Z,13Z,16Z)/18:0); PI(22:5(7Z,10Z,13Z,16Z,19Z)/16:0); PI(22:5(7Z,10Z,13Z,16Z,19Z)/18:0); PI(22:6(4Z,7Z,10Z,13Z,16Z,19Z)/18:0); PIP(16:0/22:4(10Z,13Z,16Z,19Z)); PIP(16:0/18:0); PIP(16:0/18:1(11Z)); PIP[3'](16:0/18:1(9Z)); PIP(16:0/18:2(9Z,12Z)); PIP(16:0/20:1(11Z)); PIP(16:0/20:2(11Z,14Z)); PIP(16:0/20:3(5Z,8Z,11Z)); PIP(16:0/20:3(8Z,11Z,14Z)); PIP(16:0/20:4(5Z,8Z,11Z,14Z)); PIP(16:0/20:4(8Z,11Z,14Z,17Z)); PIP(16:0/22:2(13Z,16Z)); PIP(16:0/22:4(7Z,10Z,13Z,16Z)); PIP(16:0/22:5(4Z,7Z,10Z,13Z,16Z)); PIP(16:0/22:5(7Z,10Z,13Z,16Z,19Z)); PIP(16:1(9Z)/16:1(9Z)); PIP(16:1(9Z)/18:0); PIP(16:1(9Z)/18:1(11Z)); PIP(16:1(9Z)/18:1(9Z)); PIP(16:2(9Z,12Z)/16:0); PIP(16:2(9Z,12Z)/18:0); PIP(16:2(9Z,12Z)/22:3(10Z,13Z,16Z)); PIP(18:0/16:0); PIP(18:0/16:1(9Z)); PIP(18:0/16:2(9Z,12Z)); PIP(18:0/18:1(11Z)); PIP(18:0/18:1(9Z)); PIP(18:0/18:2(9Z,12Z)); PIP(18:0/18:3(6Z,9Z,12Z)); PIP(18:0/18:3(9Z,12Z,15Z)); PIP(18:0/20:3(5Z,8Z,11Z)); PIP(18:0/20:3(8Z,11Z,14Z)); PIP(18:0/20:4(5Z,8Z,11Z,14Z)); PIP(18:0/20:4(8Z,11Z,14Z,17Z)); PIP(18:1(11Z)/16:0); PIP(18:1(11Z)/16:1(9Z)); PIP(18:1(11Z)/18:0); PIP(18:1(11Z)/18:1(11Z)); PIP(18:1(11Z)/18:1(9Z)); PIP(18:1(11Z)/18:2(9Z,12Z)); PIP(18:1(11Z)/18:3(6Z,9Z,12Z)); PIP(18:1(11Z)/20:3(5Z,8Z,11Z)); PIP(18:1(11Z)/20:3(8Z,11Z,14Z)); PIP(18:1(11Z)/20:4(5Z,8Z,11Z,14Z)); PIP(18:1(11Z)/20:4(8Z,11Z,14Z,17Z)); PIP(18:1(15Z)/20:1(11Z)); PIP(18:1(9Z)/16:0); PIP(18:1(9Z)/16:1(9Z)); PIP(18:1(9Z)/18:0); PIP(18:1(9Z)/18:1(11Z)); PIP(18:1(9Z)/18:1(9Z)); PIP(18:1(9Z)/18:2(9Z,12Z)); PIP(18:1(9Z)/20:1(11Z)); PIP(18:1(9Z)/20:3(5Z,8Z,11Z)); PIP(18:1(9Z)/20:3(8Z,11Z,14Z)); PIP(18:1(9Z)/20:4(5Z,8Z,11Z,14Z)); PIP(18:1(9Z)/20:4(8Z,11Z,14Z,17Z)); PIP(18:1(9Z)/18:3(6Z,9Z,12Z)); PIP(18:2(9Z,12Z)/16:0); PIP(18:2(9Z,12Z)/18:0); PIP(18:2(9Z,12Z)/18:1(11Z)); PIP(18:2(9Z,12Z)/18:1(9Z)); PIP(18:2(9Z,12Z)/18:2(9Z,12Z)); PIP(18:2(9Z,12Z)/20:0); PIP(18:2(9Z,12Z)/20:1(11Z)); PIP(18:2(9Z,12Z)/20:2(11Z,14Z)); PIP(18:2(9Z,12Z)/20:3(5Z,8Z,11Z)); PIP(18:2(9Z,12Z)/20:3(8Z,11Z,14Z)); PIP(18:3(6Z,9Z,12Z)/18:0); PIP(18:3(6Z,9Z,12Z)/18:1(11Z)); PIP(18:3(6Z,9Z,12Z)/18:1(9Z)); PIP(18:3(9Z,12Z,15Z)/18:0); PIP(20:0/18:2(9Z,12Z)); PIP(20:1(11Z)/16:0); PIP(20:1(11Z)/18:1(11Z)); PIP(20:1(11Z)/18:1(9Z)); PIP(20:1(11Z)/18:2(9Z,12Z)); PIP(20:2(11Z,14Z)/18:0); PIP(20:2(11Z,14Z)/16:0); PIP(20:2(11Z,14Z)/18:2(9Z,12Z)); PIP(20:3(5Z,8Z,11Z)/16:0); PIP(20:3(5Z,8Z,11Z)/18:0); PIP(20:3(5Z,8Z,11Z)/18:1(11Z)); PIP(20:3(5Z,8Z,11Z)/18:1(9Z)); PIP(20:3(5Z,8Z,11Z)/18:2(9Z,12Z)); PIP(20:3(8Z,11Z,14Z)/16:0); PIP(20:3(8Z,11Z,14Z)/18:0); PIP(20:3(8Z,11Z,14Z)/18:1(11Z)); PIP(20:3(8Z,11Z,14Z)/18:1(9Z)); PIP(20:3(8Z,11Z,14Z)/18:2(9Z,12Z)); PIP(20:4(5Z,8Z,11Z,14Z)/16:0); PIP(20:4(5Z,8Z,11Z,14Z)/18:0); PIP(20:4(5Z,8Z,11Z,14Z)/18:1(11Z)); PIP(20:4(5Z,8Z,11Z,14Z)/18:1(9Z)); PIP(20:4(8Z,11Z,14Z,17Z)/16:0); PIP(20:4(8Z,11Z,14Z,17Z)/18:0); PIP(20:4(8Z,11Z,14Z,17Z)/18:1(11Z)); PIP(20:4(8Z,11Z,14Z,17Z)/18:1(9Z)); PIP(22:2(13Z,16Z)/16:0); PIP(22:3(10Z,13Z,16Z)/16:2(9Z,12Z)); PIP(22:4(10Z,13Z,16Z,19Z)/16:0); PIP(22:4(7Z,10Z,13Z,16Z)/16:0); PIP(22:5(4Z,7Z,10Z,13Z,16Z)/16:0); PIP(22:5(7Z,10Z,13Z,16Z,19Z)/16:0); PIP2(16:0/16:0); PIP2(16:0/16:1(9Z)); PIP2(16:0/16:2(9Z,12Z)); PIP2(16:0/18:0); PIP2(16:0/18:1(11Z)); PIP2(16:0/18:1(9Z)); PIP2(16:0/18:2(9Z,12Z)); PIP2(16:0/20:1(11Z)); PIP2(16:0/20:2(11Z,14Z)); PIP2(16:0/20:3(5Z,8Z,11Z)); PIP2(16:0/20:3(8Z,11Z,14Z)); PIP2(16:0/20:4(5Z,8Z,11Z,14Z)); PIP2(16:0/20:4(8Z,11Z,14Z,17Z)); PIP2(16:0/22:2(13Z,16Z)); PIP2(16:0/22:3(10Z,13Z,16Z)); PIP2(16:0/22:4(10Z,13Z,16Z,19Z)); PIP2(16:0/22:4(7Z,10Z,13Z,16Z)); PIP2(16:0/22:5(4Z,7Z,10Z,13Z,16Z)); PIP2(16:0/22:5(7Z,10Z,13Z,16Z,19Z)); PIP2(16:1(9Z)/16:0); PIP2(16:1(9Z)/16:1(9Z)); PIP2(16:1(9Z)/18:0); PIP2(16:1(9Z)/18:1(11Z)); PIP2(16:1(9Z)/18:1(9Z)); PIP2(16:2(9Z,12Z)/16:0); PIP2(16:2(9Z,12Z)/18:0); PIP2(16:2(9Z,12Z)/22:3(10Z,13Z,16Z)); PIP2(18:0/16:0); PIP2(18:0/16:1(9Z)); PIP2(18:0/16:2(9Z,12Z)); PIP2(18:0/18:1(11Z)); PIP2(18:0/18:1(9Z)); PIP2(18:0/18:2(9Z,12Z)); PIP2(18:0/18:3(6Z,9Z,12Z)); PIP2(18:0/18:3(9Z,12Z,15Z)); PIP2(18:0/20:2(11Z,14Z)); PIP2(18:0/20:3(5Z,8Z,11Z)); PIP2(18:0/20:3(8Z,11Z,14Z)); PIP2(18:0/20:4(5Z,8Z,11Z,14Z)); PIP2(18:0/20:4(8Z,11Z,14Z,17Z)); PIP2(18:1(11Z)/16:0); PIP2(18:1(11Z)/16:1(9Z)); PIP2(18:1(11Z)/18:0); PIP2(18:1(11Z)/18:1(11Z)); PIP2(18:1(11Z)/18:1(9Z)); PIP2(18:1(11Z)/18:2(9Z,12Z)); PIP2(18:1(11Z)/18:3(6Z,9Z,12Z)); PIP2(18:1(11Z)/18:3(9Z,12Z,15Z)); PIP2(18:1(11Z)/20:1(11Z)); PIP2(18:1(11Z)/20:3(5Z,8Z,11Z)); PIP2(18:1(11Z)/20:3(8Z,11Z,14Z)); PIP2(18:1(11Z)/20:4(5Z,8Z,11Z,14Z)); PIP2(18:1(11Z)/20:4(8Z,11Z,14Z,17Z)); PIP2(18:1(9Z)/16:0); PIP2(18:1(9Z)/16:1(9Z)); PIP2(18:1(9Z)/18:0); PIP2(18:1(9Z)/18:1(11Z)); PIP2(18:1(9Z)/18:1(9Z)); PIP2(18:1(9Z)/18:2(9Z,12Z)); PIP2(18:1(9Z)/18:3(6Z,9Z,12Z)); PIP2(18:1(9Z)/18:3(9Z,12Z,15Z)); PIP2(18:1(9Z)/20:1(11Z)); PIP2(18:1(9Z)/20:3(5Z,8Z,11Z)); PIP2(18:1(9Z)/20:3(8Z,11Z,14Z)); PIP2(18:1(9Z)/20:4(5Z,8Z,11Z,14Z)); PIP2(18:1(9Z)/20:4(8Z,11Z,14Z,17Z)); PIP2(18:2(9Z,12Z)/16:0); PIP2(18:2(9Z,12Z)/18:0); PIP2(18:2(9Z,12Z)/18:1(11Z)); PIP2(18:2(9Z,12Z)/18:1(9Z)); PIP2(18:2(9Z,12Z)/18:2(9Z,12Z)); PIP2(18:2(9Z,12Z)/20:0); PIP2(18:2(9Z,12Z)/20:1(11Z)); PIP2(18:2(9Z,12Z)/20:2(11Z,14Z)); PIP2(18:2(9Z,12Z)/20:3(5Z,8Z,11Z)); PIP2(18:2(9Z,12Z)/20:3(8Z,11Z,14Z)); PIP2(18:3(6Z,9Z,12Z)/18:0); PIP2(18:3(6Z,9Z,12Z)/18:1(11Z)); PIP2(18:3(6Z,9Z,12Z)/18:1(9Z)); PIP2(18:3(9Z,12Z,15Z)/18:0); PIP2(18:3(9Z,12Z,15Z)/18:1(11Z)); PIP2(18:3(9Z,12Z,15Z)/18:1(9Z)); PIP2(20:0/18:2(9Z,12Z)); PIP2(20:1(11Z)/16:0); PIP2(20:1(11Z)/18:1(11Z)); PIP2(20:1(11Z)/18:1(9Z)); PIP2(20:1(11Z)/18:2(9Z,12Z)); PIP2(20:2(11Z,14Z)/16:0); PIP2(20:2(11Z,14Z)/18:0); PIP2(20:2(11Z,14Z)/18:2(9Z,12Z)); PIP2(20:3(5Z,8Z,11Z)/16:0); PIP2(20:3(5Z,8Z,11Z)/18:0); PIP2(20:3(5Z,8Z,11Z)/18:1(11Z)); PIP2(20:3(5Z,8Z,11Z)/18:1(9Z)); PIP2(20:3(5Z,8Z,11Z)/18:2(9Z,12Z)); PIP2(20:3(8Z,11Z,14Z)/16:0); PIP2(20:3(8Z,11Z,14Z)/18:0); PIP2(20:3(8Z,11Z,14Z)/18:1(11Z)); PIP2(20:3(8Z,11Z,14Z)/18:1(9Z)); PIP2(20:3(8Z,11Z,14Z)/18:2(9Z,12Z)); PIP2(20:4(5Z,8Z,11Z,14Z)/16:0); PIP2(20:4(5Z,8Z,11Z,14Z)/18:0); PIP2(20:4(5Z,8Z,11Z,14Z)/18:1(11Z)); PIP2(20:4(5Z,8Z,11Z,14Z)/18:1(9Z)); PIP2(20:4(8Z,11Z,14Z,17Z)/16:0); PIP2(20:4(8Z,11Z,14Z,17Z)/18:0); PIP2(20:4(8Z,11Z,14Z,17Z)/18:1(11Z)); PIP2(20:4(8Z,11Z,14Z,17Z)/18:1(9Z)); PIP2(22:2(13Z,16Z)/16:0); PIP2(22:3(10Z,13Z,16Z)/16:0); PIP2(22:3(10Z,13Z,16Z)/16:2(9Z,12Z)); PIP2(22:4(10Z,13Z,16Z,19Z)/16:0); PIP2(22:4(7Z,10Z,13Z,16Z)/16:0); PIP2(22:5(4Z,7Z,10Z,13Z,16Z)/16:0); PIP2(22:5(7Z,10Z,13Z,16Z,19Z)/16:0); PIP3(16:0/16:0); PIP3(16:0/16:1(9Z)); PIP3(16:0/18:1(11Z)); PIP3(16:0/18:1(9Z)); PIP3(18:0/16:1(9Z)); PIP3(18:0/18:1(11Z)); PIP3(18:0/18:1(9Z)); PIP3(18:1(11Z)/18:1(11Z)); PIP3(18:1(11Z)/18:1(9Z)); PIP3(18:1(11Z)/20:3(5Z,8Z,11Z)); PIP3(18:1(11Z)/20:3(8Z,11Z,14Z)); PIP3(18:1(9Z)/18:1(11Z)); PIP3(18:1(9Z)/18:1(9Z)); PIP3(18:1(9Z)/20:3(5Z,8Z,11Z)); PIP3(18:1(9Z)/20:3(8Z,11Z,14Z)); PIP3(18:2(9Z,12Z)/20:1(11Z)); PC(16:0/16:0); PC(18:1(9Z)/18:1(9Z)); PC(14:0/14:0); PC(14:0/14:1(9Z)); PC(14:0/15:0); PC(14:0/16:0); PC(14:0/16:1(9Z)); PC(14:0/18:0); PC(14:0/18:1(11Z)); PC(14:0/18:1(9Z)); PC(14:0/18:2(9Z,12Z)); PC(14:0/18:3(6Z,9Z,12Z)); PC(14:0/18:3(9Z,12Z,15Z)); PC(14:0/18:4(6Z,9Z,12Z,15Z)); PC(14:0/20:0); PC(14:0/20:1(11Z)); PC(14:0/20:2(11Z,14Z)); PC(14:0/20:3(5Z,8Z,11Z)); PC(14:0/20:3(8Z,11Z,14Z)); PC(14:0/20:4(5Z,8Z,11Z,14Z)); PC(14:0/20:4(8Z,11Z,14Z,17Z)); PC(14:0/20:5(5Z,8Z,11Z,14Z,17Z)); PC(14:0/22:0); PC(14:0/22:1(13Z)); PC(14:0/22:2(13Z,16Z)); PC(14:0/22:4(7Z,10Z,13Z,16Z)); PC(14:0/22:5(4Z,7Z,10Z,13Z,16Z)); PC(14:0/22:5(7Z,10Z,13Z,16Z,19Z)); PC(14:0/22:6(4Z,7Z,10Z,13Z,16Z,19Z)); PC(14:0/24:0); PC(14:0/24:1(15Z)); PC(14:0/P-16:0); PC(14:0/P-18:0); PC(14:0/P-18:1(11Z)); PC(14:0/P-18:1(9Z)); PC(14:1(9Z)/14:0); PC(14:1(9Z)/14:1(9Z)); PC(14:1(9Z)/15:0); PC(14:1(9Z)/16:0); PC(14:1(9Z)/16:1(9Z)); PC(14:1(9Z)/18:0); PC(14:1(9Z)/18:1(11Z)); PC(14:1(9Z)/18:1(9Z)); PC(14:1(9Z)/18:2(9Z,12Z)); PC(14:1(9Z)/18:3(6Z,9Z,12Z)); PC(14:1(9Z)/18:3(9Z,12Z,15Z)); PC(14:1(9Z)/18:4(6Z,9Z,12Z,15Z)); PC(14:1(9Z)/20:0); PC(14:1(9Z)/20:1(11Z)); PC(14:1(9Z)/20:2(11Z,14Z)); PC(14:1(9Z)/20:3(5Z,8Z,11Z)); PC(14:1(9Z)/20:3(8Z,11Z,14Z)); PC(14:1(9Z)/20:4(5Z,8Z,11Z,14Z)); PC(14:1(9Z)/20:4(8Z,11Z,14Z,17Z)); PC(14:1(9Z)/20:5(5Z,8Z,11Z,14Z,17Z)); PC(14:1(9Z)/22:0); PC(14:1(9Z)/22:1(13Z)); PC(14:1(9Z)/22:2(13Z,16Z)); PC(14:1(9Z)/22:4(7Z,10Z,13Z,16Z)); PC(14:1(9Z)/22:5(4Z,7Z,10Z,13Z,16Z)); PC(14:1(9Z)/22:5(7Z,10Z,13Z,16Z,19Z)); PC(14:1(9Z)/22:6(4Z,7Z,10Z,13Z,16Z,19Z)); PC(14:1(9Z)/24:0); PC(14:1(9Z)/24:1(15Z)); PC(14:1(9Z)/P-16:0); PC(14:1(9Z)/P-18:0); PC(14:1(9Z)/P-18:1(11Z)); PC(14:1(9Z)/P-18:1(9Z)); PC(15:0/14:0); PC(15:0/14:1(9Z)); PC(15:0/15:0); PC(15:0/16:0); PC(15:0/16:1(9Z)); PC(15:0/18:0); PC(15:0/18:1(11Z)); PC(15:0/18:1(9Z)); PC(15:0/18:2(9Z,12Z)); PC(15:0/18:3(6Z,9Z,12Z)); PC(15:0/18:3(9Z,12Z,15Z)); PC(15:0/18:4(6Z,9Z,12Z,15Z)); PC(15:0/20:0); PC(15:0/20:1(11Z)); PC(15:0/20:2(11Z,14Z)); PC(15:0/20:3(5Z,8Z,11Z)); PC(15:0/20:3(8Z,11Z,14Z)); PC(15:0/20:4(5Z,8Z,11Z,14Z)); PC(15:0/20:4(8Z,11Z,14Z,17Z)); PC(15:0/20:5(5Z,8Z,11Z,14Z,17Z)); PC(15:0/22:1(13Z)); PC(15:0/22:0); PC(15:0/22:2(13Z,16Z)); PC(15:0/22:4(7Z,10Z,13Z,16Z)); PC(15:0/22:5(4Z,7Z,10Z,13Z,16Z)); PC(15:0/22:5(7Z,10Z,13Z,16Z,19Z)); PC(15:0/22:6(4Z,7Z,10Z,13Z,16Z,19Z)); PC(15:0/24:0); PC(15:0/24:1(15Z)); PC(15:0/P-16:0); PC(15:0/P-18:0); PC(15:0/P-18:1(11Z)); PC(15:0/P-18:1(9Z)); PC(16:0/14:0); PC(16:0/14:1(9Z)); PC(16:0/15:0); PC(16:0/16:1(9Z)); PC(16:0/18:0); PC(16:0/18:1(11Z)); PC(16:0/18:1(9Z)); PC(16:0/18:2(9Z,12Z)); PC(16:0/18:3(6Z,9Z,12Z)); PC(16:0/18:3(9Z,12Z,15Z)); PC(16:0/18:4(6Z,9Z,12Z,15Z)); PC(16:0/20:0); PC(16:0/20:1(11Z)); PC(16:0/20:2(11Z,14Z)); PC(16:0/20:3(5Z,8Z,11Z)); PC(16:0/20:3(8Z,11Z,14Z)); PC(16:0/20:4(5Z,8Z,11Z,14Z)); PC(16:0/20:4(8Z,11Z,14Z,17Z)); PC(16:0/20:5(5Z,8Z,11Z,14Z,17Z)); PC(16:0/22:0); PC(16:0/22:1(13Z)); PC(16:0/22:2(13Z,16Z)); PC(16:0/22:4(7Z,10Z,13Z,16Z)); PC(16:0/22:5(4Z,7Z,10Z,13Z,16Z)); PC(16:0/22:5(7Z,10Z,13Z,16Z,19Z)); PC(16:0/22:6(4Z,7Z,10Z,13Z,16Z,19Z)); PC(16:0/24:0); PC(16:0/24:1(15Z)); PC(16:0/P-16:0); PC(16:0/P-18:0); PC(16:0/P-18:1(11Z)); PC(16:0/P-18:1(9Z)); PC(16:1(9Z)/14:0); PC(16:1(9Z)/14:1(9Z)); PC(16:1(9Z)/15:0); PC(16:1(9Z)/16:0); PC(16:1(9Z)/16:1(9Z)); PC(16:1(9Z)/18:0); PC(16:1(9Z)/18:1(11Z)); PC(16:1(9Z)/18:1(9Z)); PC(16:1(9Z)/18:2(9Z,12Z)); PC(16:1(9Z)/18:3(6Z,9Z,12Z)); PC(16:1(9Z)/18:3(9Z,12Z,15Z)); PC(16:1(9Z)/18:4(6Z,9Z,12Z,15Z)); PC(16:1(9Z)/20:0); PC(16:1(9Z)/20:1(11Z)); PC(16:1(9Z)/20:2(11Z,14Z)); PC(16:1(9Z)/20:3(5Z,8Z,11Z)); PC(16:1(9Z)/20:3(8Z,11Z,14Z)); PC(16:1(9Z)/20:4(5Z,8Z,11Z,14Z)); PC(16:1(9Z)/20:4(8Z,11Z,14Z,17Z)); PC(16:1(9Z)/20:5(5Z,8Z,11Z,14Z,17Z)); PC(16:1(9Z)/22:0); PC(16:1(9Z)/22:1(13Z)); PC(16:1(9Z)/22:2(13Z,16Z)); PC(16:1(9Z)/22:4(7Z,10Z,13Z,16Z)); PC(16:1(9Z)/22:5(4Z,7Z,10Z,13Z,16Z)); PC(16:1(9Z)/22:6(4Z,7Z,10Z,13Z,16Z,19Z)); PC(16:1(9Z)/22:5(7Z,10Z,13Z,16Z,19Z)); PC(16:1(9Z)/24:0); PC(16:1(9Z)/24:1(15Z)); PC(16:1(9Z)/P-16:0); PC(16:1(9Z)/P-18:0); PC(16:1(9Z)/P-18:1(11Z)); PC(16:1(9Z)/P-18:1(9Z)); PC(18:0/14:0); PC(18:0/14:1(9Z)); PC(18:0/15:0); PC(18:0/16:0); PC(18:0/16:1(9Z)); PC(18:0/18:0); PC(18:0/18:1(11Z)); PC(18:0/18:1(9Z)); PC(18:0/18:2(9Z,12Z)); PC(18:0/18:3(6Z,9Z,12Z)); PC(18:0/18:3(9Z,12Z,15Z)); PC(18:0/18:4(6Z,9Z,12Z,15Z)); PC(18:0/20:0); PC(18:0/20:1(11Z)); PC(18:0/20:2(11Z,14Z)); PC(18:0/20:3(5Z,8Z,11Z)); PC(18:0/20:3(8Z,11Z,14Z)); PC(18:0/20:4(5Z,8Z,11Z,14Z)); PC(18:0/20:4(8Z,11Z,14Z,17Z)); PC(18:0/20:5(5Z,8Z,11Z,14Z,17Z)); PC(18:0/22:0); PC(18:0/22:1(13Z)); PC(18:0/22:2(13Z,16Z)); PC(18:0/22:4(7Z,10Z,13Z,16Z)); PC(18:0/22:5(4Z,7Z,10Z,13Z,16Z)); PC(18:0/22:5(7Z,10Z,13Z,16Z,19Z)); PC(18:0/22:6(4Z,7Z,10Z,13Z,16Z,19Z)); PC(18:0/24:0); PC(18:0/24:1(15Z)); PC(18:0/P-16:0); PC(18:0/P-18:0); PC(18:0/P-18:1(11Z)); PC(18:0/P-18:1(9Z)); PC(18:1(11Z)/14:0); PC(18:1(11Z)/14:1(9Z)); PC(18:1(11Z)/15:0); PC(18:1(11Z)/16:0); PC(18:1(11Z)/16:1(9Z)); PC(18:1(11Z)/18:0); PC(18:1(11Z)/18:1(11Z)); PC(18:1(11Z)/18:1(9Z)); PC(18:1(11Z)/18:2(9Z,12Z)); PC(18:1(11Z)/18:3(6Z,9Z,12Z)); PC(18:1(11Z)/18:3(9Z,12Z,15Z)); PC(18:1(11Z)/18:4(6Z,9Z,12Z,15Z)); PC(18:1(11Z)/20:0); PC(18:1(11Z)/20:1(11Z)); PC(18:1(11Z)/20:2(11Z,14Z)); PC(18:1(11Z)/20:3(5Z,8Z,11Z)); PC(18:1(11Z)/20:3(8Z,11Z,14Z)); PC(18:1(11Z)/20:4(5Z,8Z,11Z,14Z)); PC(18:1(11Z)/20:4(8Z,11Z,14Z,17Z)); PC(18:1(11Z)/20:5(5Z,8Z,11Z,14Z,17Z)); PC(18:1(11Z)/22:0); PC(18:1(11Z)/22:1(13Z)); PC(18:1(11Z)/22:2(13Z,16Z)); PC(18:1(11Z)/22:4(7Z,10Z,13Z,16Z)); PC(18:1(11Z)/22:5(4Z,7Z,10Z,13Z,16Z)); PC(18:1(11Z)/22:5(7Z,10Z,13Z,16Z,19Z)); PC(18:1(11Z)/22:6(4Z,7Z,10Z,13Z,16Z,19Z)); PC(18:1(11Z)/24:0); PC(18:1(11Z)/24:1(15Z)); PC(18:1(11Z)/P-16:0); PC(18:1(11Z)/P-18:0); PC(18:1(11Z)/P-18:1(11Z)); PC(18:1(11Z)/P-18:1(9Z)); PC(18:1(9Z)/14:0); PC(18:1(9Z)/14:1(9Z)); PC(18:1(9Z)/15:0); PC(18:1(9Z)/16:0); PC(18:1(9Z)/16:1(9Z)); PC(18:1(9Z)/18:0); PC(18:1(9Z)/18:1(11Z)); PC(18:1(9Z)/18:2(9Z,12Z)); PC(18:1(9Z)/18:3(6Z,9Z,12Z)); PC(18:1(9Z)/18:3(9Z,12Z,15Z)); PC(18:1(9Z)/18:4(6Z,9Z,12Z,15Z)); PC(18:1(9Z)/20:0); PC(18:1(9Z)/20:1(11Z)); PC(18:1(9Z)/20:2(11Z,14Z)); PC(18:1(9Z)/20:3(5Z,8Z,11Z)); PC(18:1(9Z)/20:3(8Z,11Z,14Z)); PC(18:1(9Z)/20:4(5Z,8Z,11Z,14Z)); PC(18:1(9Z)/20:4(8Z,11Z,14Z,17Z)); PC(18:1(9Z)/20:5(5Z,8Z,11Z,14Z,17Z)); PC(18:1(9Z)/22:0); PC(18:1(9Z)/22:1(13Z)); PC(18:1(9Z)/22:2(13Z,16Z)); PC(18:1(9Z)/22:4(7Z,10Z,13Z,16Z)); PC(18:1(9Z)/22:5(4Z,7Z,10Z,13Z,16Z)); PC(18:1(9Z)/22:5(7Z,10Z,13Z,16Z,19Z)); PC(18:1(9Z)/22:6(4Z,7Z,10Z,13Z,16Z,19Z)); PC(18:1(9Z)/24:0); PC(18:1(9Z)/24:1(15Z)); PC(18:1(9Z)/P-16:0); PC(18:1(9Z)/P-18:0); PC(18:1(9Z)/P-18:1(11Z)); PC(18:1(9Z)/P-18:1(9Z)); PC(18:2(9Z,12Z)/14:0); PC(18:2(9Z,12Z)/14:1(9Z)); PC(18:2(9Z,12Z)/15:0); PC(18:2(9Z,12Z)/16:0); PC(18:2(9Z,12Z)/16:1(9Z)); PC(18:2(9Z,12Z)/18:0); PC(18:2(9Z,12Z)/18:1(11Z)); PC(18:2(9Z,12Z)/18:1(9Z)); PC(18:2(9Z,12Z)/18:2(9Z,12Z)); PC(18:2(9Z,12Z)/20:3(5Z,8Z,11Z)); PC(18:2(9Z,12Z)/18:3(6Z,9Z,12Z)); PC(18:2(9Z,12Z)/18:3(9Z,12Z,15Z)); PC(18:2(9Z,12Z)/18:4(6Z,9Z,12Z,15Z)); PC(18:2(9Z,12Z)/20:0); PC(18:2(9Z,12Z)/20:1(11Z)); PC(18:2(9Z,12Z)/20:2(11Z,14Z)); PC(18:2(9Z,12Z)/20:3(8Z,11Z,14Z)); PC(18:2(9Z,12Z)/20:4(5Z,8Z,11Z,14Z)); PC(18:2(9Z,12Z)/20:4(8Z,11Z,14Z,17Z)); PC(18:2(9Z,12Z)/20:5(5Z,8Z,11Z,14Z,17Z)); PC(18:2(9Z,12Z)/22:0); PC(18:2(9Z,12Z)/22:1(13Z)); PC(18:2(9Z,12Z)/22:2(13Z,16Z)); PC(18:2(9Z,12Z)/22:4(7Z,10Z,13Z,16Z)); PC(18:2(9Z,12Z)/22:5(4Z,7Z,10Z,13Z,16Z)); PC(18:2(9Z,12Z)/22:5(7Z,10Z,13Z,16Z,19Z)); PC(18:2(9Z,12Z)/22:6(4Z,7Z,10Z,13Z,16Z,19Z)); PC(18:2(9Z,12Z)/24:0); PC(18:2(9Z,12Z)/24:1(15Z)); PC(18:2(9Z,12Z)/P-16:0); PC(18:2(9Z,12Z)/P-18:0); PC(18:2(9Z,12Z)/P-18:1(11Z)); PC(18:2(9Z,12Z)/P-18:1(9Z)); PC(18:3(6Z,9Z,12Z)/14:0); PC(18:3(6Z,9Z,12Z)/14:1(9Z)); PC(18:3(6Z,9Z,12Z)/15:0); PC(18:3(6Z,9Z,12Z)/16:0); PC(18:3(6Z,9Z,12Z)/16:1(9Z)); PC(18:3(6Z,9Z,12Z)/18:0); PC(18:3(6Z,9Z,12Z)/18:1(11Z)); PC(18:3(6Z,9Z,12Z)/18:1(9Z)); PC(18:3(6Z,9Z,12Z)/18:2(9Z,12Z)); PC(18:3(6Z,9Z,12Z)/18:3(6Z,9Z,12Z)); PC(18:3(6Z,9Z,12Z)/18:3(9Z,12Z,15Z)); PC(18:3(6Z,9Z,12Z)/18:4(6Z,9Z,12Z,15Z)); PC(18:3(6Z,9Z,12Z)/20:0); PC(18:3(6Z,9Z,12Z)/20:1(11Z)); PC(18:3(6Z,9Z,12Z)/20:2(11Z,14Z)); PC(18:3(6Z,9Z,12Z)/20:3(5Z,8Z,11Z)); PC(18:3(6Z,9Z,12Z)/20:3(8Z,11Z,14Z)); PC(18:3(6Z,9Z,12Z)/20:4(5Z,8Z,11Z,14Z)); PC(18:3(6Z,9Z,12Z)/20:4(8Z,11Z,14Z,17Z)); PC(18:3(6Z,9Z,12Z)/20:5(5Z,8Z,11Z,14Z,17Z)); PC(18:3(6Z,9Z,12Z)/22:0); PC(18:3(6Z,9Z,12Z)/22:1(13Z)); PC(18:3(6Z,9Z,12Z)/22:2(13Z,16Z)); PC(18:3(6Z,9Z,12Z)/22:4(7Z,10Z,13Z,16Z)); PC(18:3(6Z,9Z,12Z)/22:5(4Z,7Z,10Z,13Z,16Z)); PC(18:3(6Z,9Z,12Z)/22:5(7Z,10Z,13Z,16Z,19Z)); PC(18:3(6Z,9Z,12Z)/22:6(4Z,7Z,10Z,13Z,16Z,19Z)); PC(18:3(6Z,9Z,12Z)/24:0); PC(18:3(6Z,9Z,12Z)/24:1(15Z)); PC(18:3(6Z,9Z,12Z)/P-16:0); PC(18:3(6Z,9Z,12Z)/P-18:0); PC(18:3(6Z,9Z,12Z)/P-18:1(11Z)); PC(18:3(6Z,9Z,12Z)/P-18:1(9Z)); PC(18:3(9Z,12Z,15Z)/14:0); PC(18:3(9Z,12Z,15Z)/14:1(9Z)); PC(18:3(9Z,12Z,15Z)/15:0); PC(18:3(9Z,12Z,15Z)/16:0); PC(18:3(9Z,12Z,15Z)/16:1(9Z)); PC(18:3(9Z,12Z,15Z)/18:0); PC(18:3(9Z,12Z,15Z)/18:1(11Z)); PC(18:3(9Z,12Z,15Z)/18:1(9Z)); PC(18:3(9Z,12Z,15Z)/18:2(9Z,12Z)); PC(18:3(9Z,12Z,15Z)/18:3(6Z,9Z,12Z)); PC(18:3(9Z,12Z,15Z)/18:3(9Z,12Z,15Z)); PC(18:3(9Z,12Z,15Z)/18:4(6Z,9Z,12Z,15Z)); PC(18:3(9Z,12Z,15Z)/20:0); PC(18:3(9Z,12Z,15Z)/20:1(11Z)); PC(18:3(9Z,12Z,15Z)/20:2(11Z,14Z)); PC(18:3(9Z,12Z,15Z)/20:3(5Z,8Z,11Z)); PC(18:3(9Z,12Z,15Z)/20:3(8Z,11Z,14Z)); PC(18:3(9Z,12Z,15Z)/20:4(5Z,8Z,11Z,14Z)); PC(18:3(9Z,12Z,15Z)/20:4(8Z,11Z,14Z,17Z)); PC(18:3(9Z,12Z,15Z)/20:5(5Z,8Z,11Z,14Z,17Z)); PC(18:3(9Z,12Z,15Z)/22:0); PC(18:3(9Z,12Z,15Z)/22:1(13Z)); PC(18:3(9Z,12Z,15Z)/22:2(13Z,16Z)); PC(18:3(9Z,12Z,15Z)/22:4(7Z,10Z,13Z,16Z)); PC(18:3(9Z,12Z,15Z)/22:5(4Z,7Z,10Z,13Z,16Z)); PC(18:3(9Z,12Z,15Z)/22:5(7Z,10Z,13Z,16Z,19Z)); PC(18:3(9Z,12Z,15Z)/22:6(4Z,7Z,10Z,13Z,16Z,19Z)); PC(18:3(9Z,12Z,15Z)/24:0); PC(18:3(9Z,12Z,15Z)/24:1(15Z)); PC(18:3(9Z,12Z,15Z)/P-16:0); PC(18:3(9Z,12Z,15Z)/P-18:0); PC(18:3(9Z,12Z,15Z)/P-18:1(11Z)); PC(18:3(9Z,12Z,15Z)/P-18:1(9Z)); PC(18:4(6Z,9Z,12Z,15Z)/14:0); PC(18:4(6Z,9Z,12Z,15Z)/14:1(9Z)); PC(18:4(6Z,9Z,12Z,15Z)/15:0); PC(18:4(6Z,9Z,12Z,15Z)/16:0); PC(18:4(6Z,9Z,12Z,15Z)/16:1(9Z)); PC(18:4(6Z,9Z,12Z,15Z)/18:0); PC(18:4(6Z,9Z,12Z,15Z)/18:1(11Z)); PC(18:4(6Z,9Z,12Z,15Z)/18:1(9Z)); PC(18:4(6Z,9Z,12Z,15Z)/18:2(9Z,12Z)); PC(18:4(6Z,9Z,12Z,15Z)/18:3(6Z,9Z,12Z)); PC(18:4(6Z,9Z,12Z,15Z)/18:3(9Z,12Z,15Z)); PC(18:4(6Z,9Z,12Z,15Z)/18:4(6Z,9Z,12Z,15Z)); PC(18:4(6Z,9Z,12Z,15Z)/20:0); PC(18:4(6Z,9Z,12Z,15Z)/20:1(11Z)); PC(18:4(6Z,9Z,12Z,15Z)/20:2(11Z,14Z)); PC(18:4(6Z,9Z,12Z,15Z)/20:3(5Z,8Z,11Z)); PC(18:4(6Z,9Z,12Z,15Z)/20:3(8Z,11Z,14Z)); PC(18:4(6Z,9Z,12Z,15Z)/20:4(5Z,8Z,11Z,14Z)); PC(18:4(6Z,9Z,12Z,15Z)/20:4(8Z,11Z,14Z,17Z)); PC(18:4(6Z,9Z,12Z,15Z)/20:5(5Z,8Z,11Z,14Z,17Z)); PC(18:4(6Z,9Z,12Z,15Z)/22:0); PC(18:4(6Z,9Z,12Z,15Z)/22:1(13Z)); PC(18:4(6Z,9Z,12Z,15Z)/22:2(13Z,16Z)); PC(18:4(6Z,9Z,12Z,15Z)/22:4(7Z,10Z,13Z,16Z)); PC(18:4(6Z,9Z,12Z,15Z)/22:5(4Z,7Z,10Z,13Z,16Z)); PC(18:4(6Z,9Z,12Z,15Z)/22:5(7Z,10Z,13Z,16Z,19Z)); PC(18:4(6Z,9Z,12Z,15Z)/22:6(4Z,7Z,10Z,13Z,16Z,19Z)); PC(18:4(6Z,9Z,12Z,15Z)/24:0); PC(18:4(6Z,9Z,12Z,15Z)/24:1(15Z)); PC(18:4(6Z,9Z,12Z,15Z)/P-16:0); PC(18:4(6Z,9Z,12Z,15Z)/P-18:0); PC(18:4(6Z,9Z,12Z,15Z)/P-18:1(11Z)); PC(18:4(6Z,9Z,12Z,15Z)/P-18:1(9Z)); PC(20:0/14:0); PC(20:0/14:1(9Z)); PC(20:0/15:0); PC(20:0/16:0); PC(20:0/16:1(9Z)); PC(20:0/18:0); PC(20:0/18:1(11Z)); PC(20:0/18:1(9Z)); PC(20:0/18:2(9Z,12Z)); PC(20:0/18:3(6Z,9Z,12Z)); PC(20:0/18:3(9Z,12Z,15Z)); PC(20:0/18:4(6Z,9Z,12Z,15Z)); PC(20:0/20:0); PC(20:0/20:1(11Z)); PC(20:0/20:2(11Z,14Z)); PC(20:0/20:3(5Z,8Z,11Z)); PC(20:0/20:3(8Z,11Z,14Z)); PC(20:0/20:4(5Z,8Z,11Z,14Z)); PC(20:0/20:4(8Z,11Z,14Z,17Z)); PC(20:0/20:5(5Z,8Z,11Z,14Z,17Z)); PC(20:0/22:0); PC(20:0/22:1(13Z)); PC(20:0/22:2(13Z,16Z)); PC(20:0/22:4(7Z,10Z,13Z,16Z)); PC(20:0/22:5(4Z,7Z,10Z,13Z,16Z)); PC(20:0/22:5(7Z,10Z,13Z,16Z,19Z)); PC(20:0/22:6(4Z,7Z,10Z,13Z,16Z,19Z)); PC(20:0/24:0); PC(20:0/24:1(15Z)); PC(20:0/P-16:0); PC(20:0/P-18:0); PC(20:0/P-18:1(11Z)); PC(20:0/P-18:1(9Z)); PC(20:1(11Z)/14:0); PC(20:1(11Z)/14:1(9Z)); PC(20:1(11Z)/15:0); PC(20:1(11Z)/16:0); PC(20:1(11Z)/16:1(9Z)); PC(20:1(11Z)/18:0); PC(20:1(11Z)/18:1(11Z)); PC(20:1(11Z)/18:1(9Z)); PC(20:1(11Z)/18:2(9Z,12Z)); PC(20:1(11Z)/18:3(6Z,9Z,12Z)); PC(20:1(11Z)/18:3(9Z,12Z,15Z)); PC(20:1(11Z)/18:4(6Z,9Z,12Z,15Z)); PC(20:1(11Z)/20:0); PC(20:1(11Z)/20:1(11Z)); PC(20:1(11Z)/20:2(11Z,14Z)); PC(20:1(11Z)/20:3(5Z,8Z,11Z)); PC(20:1(11Z)/20:3(8Z,11Z,14Z)); PC(20:1(11Z)/20:4(5Z,8Z,11Z,14Z)); PC(20:1(11Z)/20:4(8Z,11Z,14Z,17Z)); PC(20:1(11Z)/20:5(5Z,8Z,11Z,14Z,17Z)); PC(20:1(11Z)/22:0); PC(20:1(11Z)/22:1(13Z)); PC(20:1(11Z)/22:2(13Z,16Z)); PC(20:1(11Z)/22:4(7Z,10Z,13Z,16Z)); PC(20:1(11Z)/22:5(4Z,7Z,10Z,13Z,16Z)); PC(20:1(11Z)/22:5(7Z,10Z,13Z,16Z,19Z)); PC(20:1(11Z)/22:6(4Z,7Z,10Z,13Z,16Z,19Z)); PC(20:1(11Z)/24:0); PC(20:1(11Z)/24:1(15Z)); PC(20:1(11Z)/P-16:0); PC(20:1(11Z)/P-18:0); PC(20:1(11Z)/P-18:1(11Z))